Cardiolipin Biosynthesis CL(18:2(9Z,12Z)/22:5(7Z,10Z,13Z,16Z,19Z)/22:6(4Z,7Z,10Z,13Z,16Z,19Z)/16:0) (SMP0254631)

Organism: Homo sapiens
Category: Metabolite Pathway / Metabolic

Description:
Cardiolipin (CL) is an important component of the inner mitochondrial membrane where it constitutes about 20% of the total lipid composition. It is essential for the optimal function of numerous enzymes that are involved in mitochondrial energy metabolism (Wikipedia). Cardiolipin biosynthesis occurs mainly in the mitochondria, but there also exists an alternative synthesis route for CDP-diacylglycerol that takes place in the endoplasmic reticulum. This second route may supplement this pathway. All membrane-localized enzymes are coloured dark green in the image. First, dihydroxyacetone phosphate (or glycerone phosphate) from glycolysis is used by the cytosolic enzyme glycerol-3-phosphate dehydrogenase [NAD(+)] to synthesize sn-glycerol 3-phosphate. Second, the mitochondrial outer membrane enzyme glycerol-3-phosphate acyltransferase esterifies an acyl-group to the sn-1 position of sn-glycerol 3-phosphate to form 1-acyl-sn-glycerol 3-phosphate (lysophosphatidic acid or LPA). Third, the enzyme 1-acyl-sn-glycerol-3-phosphate acyltransferase converts LPA into phosphatidic acid (PA or 1,2-diacyl-sn-glycerol 3-phosphate) by esterifying an acyl-group to the sn-2 position of the glycerol backbone. PA is then transferred to the inner mitochondrial membrane to continue cardiolipin synthesis. Fourth, magnesium-dependent phosphatidate cytidylyltransferase catalyzes the conversion of PA into CDP-diacylglycerol. Fifth, CDP-diacylglycerol--glycerol-3-phosphate 3-phosphatidyltransferase synthesizes phosphatidylglycerophosphate (PGP). Sixth, phosphatidylglycerophosphatase and protein-tyrosine phosphatase dephosphorylates PGP to form phosphatidylglycerol (PG). Last, cardiolipin synthase catalyzes the synthesis of cardiolipin by transferring a phosphatidyl group from a second CDP-diacylglycerol to PG. It requires a divalent metal cation cofactor.

Reactions among these elements:
1. Dihydroxyacetone phosphate + NADH => Glycerol 3-phosphate + NAD; catalyst: Glycerol-3-phosphate dehydrogenase [NAD(+)], cytoplasmic (GPD1)
2. Linoleoyl-CoA + Glycerol 3-phosphate => Coenzyme A + LysoPA(18:2(9Z,12Z)/0:0); catalyst: Glycerol-3-phosphate acyltransferase (GPAM), glycerol-3-phosphate acyltransferase
3. LysoPA(18:2(9Z,12Z)/0:0) + Clupanodonoyl-CoA => PA(18:2(9Z,12Z)/22:5(7Z,10Z,13Z,16Z,19Z)) + Coenzyme A; catalyst: 1-Acyl-sn-glycerol-3-phosphate acyltransferase epsilon (AGPAT5)
4. Cytidine triphosphate + PA(18:2(9Z,12Z)/22:5(7Z,10Z,13Z,16Z,19Z)) => Pyrophosphate + CDP-DG(18:2(9Z,12Z)/22:5(7Z,10Z,13Z,16Z,19Z)); catalyst: Phosphatidate cytidylyltransferase 2 (CDS2)
5. CDP-DG(18:2(9Z,12Z)/22:5(7Z,10Z,13Z,16Z,19Z)) + Glycerol 3-phosphate => PGP(18:2(9Z,12Z)/22:5(7Z,10Z,13Z,16Z,19Z)) + Cytidine monophosphate; catalyst: CDP-diacylglycerol--glycerol-3-phosphate 3-phosphatidyltransferase, mitochondrial (PGS1)

Proteins:
Glycerol-3-phosphate dehydrogenase [NAD(+)], cytoplasmic (GPD1, P21695); 1-Acyl-sn-glycerol-3-phosphate acyltransferase epsilon (AGPAT5, Q9NUQ2); Phosphatidate cytidylyltransferase 2 (CDS2, O95674); CDP-diacylglycerol--glycerol-3-phosphate 3-phosphatidyltransferase, mitochondrial (PGS1, Q32NB8); Phosphatidylglycerophosphatase and protein-tyrosine phosphatase 1 (PTPMT1, Q8WUK0); Cardiolipin synthase (CRLS1, Q9UJA2); Glycerol-3-phosphate acyltransferase

Genes in the diagram:
GPAM

Metabolites:
CDP-DG(18:2(9Z,12Z)/22:5(7Z,10Z,13Z,16Z,19Z)); CDP-DG(22:6(4Z,7Z,10Z,13Z,16Z,19Z)/16:0); Clupanodonoyl-CoA; Coenzyme A; Cytidine monophosphate; Cytidine triphosphate; Dihydroxyacetone phosphate; Glycerol 3-phosphate; Hydrogen Ion; Linoleoyl-CoA; LysoPA(18:2(9Z,12Z)/0:0); NAD; NADH; PA(18:2(9Z,12Z)/22:5(7Z,10Z,13Z,16Z,19Z)); PG(16:0/16:0); PGP(18:2(9Z,12Z)/22:5(7Z,10Z,13Z,16Z,19Z)); Phosphate; Pyrophosphate; Water

References:
PMID 16678169, PMID 21173190, PMID 22409430, PMID 16460752, PMID 24549054, PMID 7772607, PMID 14702039, PMID 17974005